One subsystem of AGORA2 Enterococcus faecium E3083, a genome-scale metabolic model of Enterococcus faecium E3083, version 2.01: 6 reactions.

reaction | equation | compartment | EC | gene rule | PMID
Cobinamide adenyltransferase | ATP + Cobinamide + proton <=> Adenosyl cobinamide + triphosphate(5-) | cytosol | 2.5.1.17 | - | -
Adenosyl cobinamide kinase | Adenosyl cobinamide + ATP => Adenosyl cobinamide phosphate + ADP + proton | cytosol | 2.7.1.156 | - | -
Adenosyl cobinamide phosphate guanyltransferase | Adenosyl cobinamide phosphate + GTP + proton => Adenosine-GDP-cobinamide + Diphosphate | cytosol | 2.7.1.156 | - | -
Adenosylcobalamin 5-phosphate synthase | Adenosine-GDP-cobinamide + N1-(alpha-D-ribosyl)-5,6-dimethylbenzimidazole => Adenosylcobalamin + GMP + proton | cytosol | 3.1.3.73 | - | -
Oxygen Independent coproporphyrinogen-III oxidase | 2 S-Adenosyl-L-methionine + Coproporphyrinogen III => 2 Carbon dioxide + 2 5-Deoxyadenosine + 2 L-methionine + Protoporphyrinogen IX | cytosol | 1.3.99.22 | - | -
alpha-ribazole 5-phosphate phosphatase | N1-(5-Phospho-alpha-D-ribosyl)-5,6-dimethylbenzimidazole + Water => hydrogenphosphate + N1-(alpha-D-ribosyl)-5,6-dimethylbenzimidazole | cytosol | 3.1.3.- | - | -

Subsystem: Vitamin B12 metabolism